Pathway: Biosynthesis of amino acids - Marinomonas sp. RS-M-Aa-14
KEGG pathway mrsm01230
Organism: Marinomonas sp. RS-M-Aa-14 (Prokaryotes > Bacteria > other Gammaproteobacteria > Marinomonas)
Derived from the reference map by orthology, which does not show that the pathway is active here.
Only part of this genome's gene assignments is listed here.
Class: Pathway map

This map presents a modular architecture of the biosynthesis pathways of twenty amino acids, which may be viewed as consisting of the core part and its extensions. The core part is the KEGG module for conversion of three-carbon compounds from glyceraldehyde-3P to pyruvate, together with the pathways around serine and glycine. This KEGG module is the most conserved one in the KEGG MODULE database and is found in almost all the completely sequenced genomes. The extensions are the pathways containing the reaction modules RM001, RM033, RM032, and RM002 for biosynthesis of branched-chain amino acids (left) and basic amino acids (bottom), and the pathways for biosynthesis of histidine and aromatic amino acids (top right). It is interesting to note that the so-called essential amino acids that cannot be synthesized in human and other organisms generally appear in these extensions. Furthermore, the bottom extension of basic amino acids appears to be most divergent containing multiple pathways for lysine biosynthesis and multiple gene sets for arginine biosynthesis.

Reactions
(2S,4S)-4-Hydroxy-2,3,4,5-tetrahydrodipicolinate => 2,3,4,5-Tetrahydrodipicolinate. 2,3,4,5-Tetrahydrodipicolinate + NAD+ + H2O <=> (2S,4S)-4-Hydroxy-2,3,4,5-tetrahydrodipicolinate + NADH + H+ (R04198, EC 1.17.1.8). Catalysed by 4-hydroxy-tetrahydrodipicolinate reductase: dapB (ACJ3XJ_20595).
(2S,4S)-4-Hydroxy-2,3,4,5-tetrahydrodipicolinate => 2,3,4,5-Tetrahydrodipicolinate. 2,3,4,5-Tetrahydrodipicolinate + NADP+ + H2O <=> (2S,4S)-4-Hydroxy-2,3,4,5-tetrahydrodipicolinate + NADPH + H+ (R04199, EC 1.17.1.8). Catalysed by 4-hydroxy-tetrahydrodipicolinate reductase: dapB.
2,3,4,5-Tetrahydrodipicolinate => N-Succinyl-2-L-amino-6-oxoheptanedioate. Succinyl-CoA + 2,3,4,5-Tetrahydrodipicolinate + H2O <=> CoA + N-Succinyl-2-L-amino-6-oxoheptanedioate (R04365, EC 2.3.1.117). Catalysed by 2,3,4,5-tetrahydropyridine-2,6-dicarboxylate N-succinyltransferase: dapD (ACJ3XJ_20995).
2-Dehydro-3-deoxy-D-arabino-heptonate 7-phosphate => 3-Dehydroquinate. 2-Dehydro-3-deoxy-D-arabino-heptonate 7-phosphate <=> 3-Dehydroquinate + Orthophosphate (R03083, EC 4.2.3.4). Catalysed by 3-dehydroquinate synthase: aroB (ACJ3XJ_14350).
Phosphoenolpyruvate => Pyruvate. ATP + Pyruvate <=> ADP + Phosphoenolpyruvate (R00200, EC 2.7.1.40). Catalysed by pyruvate kinase: pyk (ACJ3XJ_20210).
L-Threonine => 2-Oxobutanoate. L-Threonine <=> 2-Oxobutanoate + Ammonia (R00996, EC 4.3.1.19). Catalysed by threonine dehydratase: ilvA (ACJ3XJ_14445).
L-Methionine => S-Adenosyl-L-methionine. Orthophosphate + Diphosphate + S-Adenosyl-L-methionine <=> ATP + L-Methionine + H2O (R00177, EC 2.5.1.6). Catalysed by S-adenosylmethionine synthetase: metK (ACJ3XJ_15190).
S-Adenosyl-L-homocysteine => S-Ribosyl-L-homocysteine. S-Adenosyl-L-homocysteine + H2O <=> S-Ribosyl-L-homocysteine + Adenine (R00194, EC 3.2.2.9). Catalysed by adenosylhomocysteine nucleosidase: mtnN (ACJ3XJ_15150).
Phenylpyruvate => L-Phenylalanine. L-Phenylalanine + 2-Oxoglutarate <=> Phenylpyruvate + L-Glutamate (R00694, EC 2.6.1.9). Catalysed by histidinol-phosphate aminotransferase: hisC (ACJ3XJ_20500).
3-(4-Hydroxyphenyl)pyruvate => L-Tyrosine. L-Tyrosine + 2-Oxoglutarate <=> 3-(4-Hydroxyphenyl)pyruvate + L-Glutamate (R00734, EC 2.6.1.9). Catalysed by histidinol-phosphate aminotransferase: hisC.
3-(Imidazol-4-yl)-2-oxopropyl phosphate => L-Histidinol phosphate. L-Histidinol phosphate + 2-Oxoglutarate <=> 3-(Imidazol-4-yl)-2-oxopropyl phosphate + L-Glutamate (R03243, EC 2.6.1.9). Catalysed by histidinol-phosphate aminotransferase: hisC.
L-Serine => Pyruvate. L-Serine <=> Pyruvate + Ammonia (R00220, EC 4.3.1.19). Catalysed by threonine dehydratase: ilvA.

Modules complete in this genome
Isoleucine biosynthesis, threonine => 2-oxobutanoate => isoleucine (M00570)
